SRR9206512.asm1 (Gibbons-Lab/2021_microbiome_course_data): Propanoate metabolism
Organism: an organism or community that the file does not name
5 reactions and 5 genes.
The model file names no subsystems; reactions are grouped by the subsystem or pathway that their identifiers have in BiGG, VMH, KEGG or MetaCyc, so a group may be only a fragment of its pathway.

- ATP + Coenzyme A + Propionate (n-C3:0) => AMP + Propanoyl-CoA + Diphosphate in the cytosol. Acetyl-CoA synthase (propionate) (EC 6.2.1.17), encoded by k141_130_50.
- Coenzyme A + Propionyladenylate <=> AMP + Propanoyl-CoA in the cytosol. PACPT_1, encoded by k141_130_50 or k141_177_137.
- ATP + Bicarbonate + Propanoyl-CoA => ADP + H+ + (S)-Methylmalonyl-CoA + Phosphate in the cytosol. Propionyl-CoA carboxylase (EC 6.4.1.3), encoded by k141_110_102 or k141_116_17 or k141_92_111.
- ATP + Propionate (n-C3:0) <=> Propionyladenylate + Diphosphate in the cytosol. APAT_1, encoded by k141_130_50 or k141_177_137.
- Coenzyme A + (S)-Methylmalonate semialdehyde + Nicotinamide adenine dinucleotide => CO2 + Nicotinamide adenine dinucleotide - reduced + Propanoyl-CoA in the cytosol. (S)-Methylmalonate semialdehyde:NAD+ oxidoreductase (CoA-propanoylating) (EC 1.2.1.27), no gene assigned.